Reactions with no subsystem in Mycolicibacterium phlei (part 2 of 3)
Subsystem of KBase model GCF_001583415.1, a genome-scale metabolic model of Mycolicibacterium phlei. It holds 258 reactions and 312 genes.

89. 9-methyl-trans-dec-2-enoyl-ACP:NAD+ oxidoreductase (A-specific) (rxn05441_c0), EC 1.3.1.0
   NADH + H+ + 9-methyl-trans-dec-2-enoyl-ACP -> NAD + 9-methyl-decanoyl-ACP  (cytosol)
   Genes: MPHLCCUG_RS14015

90. 9-methyl-decanoyl-ACP:malonyl-[acyl-carrier-protein] C-acyltransferase (decarboxylating) (rxn05396_c0), EC 2.3.1.0
   Malonyl-acyl-carrierprotein- + 9-methyl-decanoyl-ACP -> CO2 + ACP + 11-methyl-3-oxo-dodecanoyl-ACP  (cytosol)
   Genes: MPHLCCUG_RS16635 and MPHLCCUG_RS05070 and MPHLCCUG_RS16630

91. 11-methyl-3-oxo-dodecanoyl-ACP:NADP+ oxidoreductase (rxn05397_c0), EC 1.1.1.0
   NADPH + H+ + 11-methyl-3-oxo-dodecanoyl-ACP <-> NADP + 11-methyl-3-hydroxy-dodecanoyl-ACP  (cytosol)
   Genes: MPHLCCUG_RS24760 and MPHLCCUG_RS12390 and MPHLCCUG_RS25095 and MPHLCCUG_RS24520 and MPHLCCUG_RS18330 and MPHLCCUG_RS20510 and MPHLCCUG_RS18580 and MPHLCCUG_RS05095 and MPHLCCUG_RS09370 and MPHLCCUG_RS24495 and MPHLCCUG_RS14020 and MPHLCCUG_RS21770 and MPHLCCUG_RS23815 and MPHLCCUG_RS04140 and MPHLCCUG_RS05500 and MPHLCCUG_RS24770 and MPHLCCUG_RS20720 and MPHLCCUG_RS25120 and MPHLCCUG_RS13410 and MPHLCCUG_RS24480 and MPHLCCUG_RS03220 and MPHLCCUG_RS09310 and MPHLCCUG_RS01420 and MPHLCCUG_RS06250 and MPHLCCUG_RS18200 and MPHLCCUG_RS24545 and MPHLCCUG_RS08795

92. 11-methyl-3-hydroxy-dodecanoyl-ACP hydro-lyase (rxn05398_c0), EC 4.2.1.0
   11-methyl-3-hydroxy-dodecanoyl-ACP -> H2O + 11-methyl-trans-dodec-2-enoyl-ACP  (cytosol)

93. 11-methyl-trans-dodec-2-enoyl-ACP:NAD+ oxidoreductase (A-specific) (rxn05442_c0), EC 1.3.1.0
   NADH + H+ + 11-methyl-trans-dodec-2-enoyl-ACP -> NAD + 11-methyl-dodecanoyl-ACP  (cytosol)
   Genes: MPHLCCUG_RS14015

94. 11-methyl-dodecanoyl-ACP:malonyl-[acyl-carrier-protein] C-acyltransferase (decarboxylating) (rxn05400_c0), EC 2.3.1.0
   Malonyl-acyl-carrierprotein- + 11-methyl-dodecanoyl-ACP -> CO2 + ACP + 13-methyl-3-oxo-tetra-decanoyl-ACP  (cytosol)
   Genes: MPHLCCUG_RS16635 and MPHLCCUG_RS05070 and MPHLCCUG_RS16630

95. 13-methyl-3-oxo-tetra-decanoyl-ACP:NADP+ oxidoreductase (rxn05401_c0), EC 1.1.1.0
   NADPH + H+ + 13-methyl-3-oxo-tetra-decanoyl-ACP <-> NADP + 13-methyl-3-hydroxy-tetra-decanoyl-ACP  (cytosol)
   Genes: MPHLCCUG_RS24760 and MPHLCCUG_RS12390 and MPHLCCUG_RS25095 and MPHLCCUG_RS24520 and MPHLCCUG_RS18330 and MPHLCCUG_RS20510 and MPHLCCUG_RS24495 and MPHLCCUG_RS09370 and MPHLCCUG_RS05095 and MPHLCCUG_RS18580 and MPHLCCUG_RS14020 and MPHLCCUG_RS21770 and MPHLCCUG_RS23815 and MPHLCCUG_RS04140 and MPHLCCUG_RS05500 and MPHLCCUG_RS24770 and MPHLCCUG_RS20720 and MPHLCCUG_RS25120 and MPHLCCUG_RS13410 and MPHLCCUG_RS24480 and MPHLCCUG_RS03220 and MPHLCCUG_RS06250 and MPHLCCUG_RS18200 and MPHLCCUG_RS09310 and MPHLCCUG_RS01420 and MPHLCCUG_RS24545 and MPHLCCUG_RS08795

96. 13-methyl-3-hydroxy-tetra-decanoyl-ACP hydro-lyase (rxn05402_c0), EC 4.2.1.0
   13-methyl-3-hydroxy-tetra-decanoyl-ACP -> H2O + 13-methyl-trans-tetra-dec-2-enoyl-ACP  (cytosol)

97. 13-methyl-trans-tetra-dec-2-enoyl-ACP:NAD+ oxidoreductase (A-specific) (rxn05443_c0), EC 1.3.1.0
   NADH + H+ + 13-methyl-trans-tetra-dec-2-enoyl-ACP -> NAD + 13-methyl-tetra-decanoyl-ACP  (cytosol)
   Genes: MPHLCCUG_RS14015

98. 13-methyl-tetra-decanoyl-ACP:malonyl-[acyl-carrier-protein] C-acyltransferase (decarboxylating) (rxn05404_c0), EC 2.3.1.0
   Malonyl-acyl-carrierprotein- + 13-methyl-tetra-decanoyl-ACP -> CO2 + ACP + 15-methyl-3-oxo-hexa-decanoyl-ACP  (cytosol)
   Genes: MPHLCCUG_RS16635 and MPHLCCUG_RS05070 and MPHLCCUG_RS16630

99. 15-methyl-3-oxo-hexa-decanoyl-ACP:NADP+ oxidoreductase (rxn05405_c0), EC 1.1.1.0
   NADPH + H+ + 15-methyl-3-oxo-hexa-decanoyl-ACP <-> NADP + 15-methyl-3-hydroxy-hexa-decanoyl-ACP  (cytosol)
   Genes: MPHLCCUG_RS24760 and MPHLCCUG_RS12390 and MPHLCCUG_RS25095 and MPHLCCUG_RS24520 and MPHLCCUG_RS18330 and MPHLCCUG_RS20510 and MPHLCCUG_RS24495 and MPHLCCUG_RS09370 and MPHLCCUG_RS05095 and MPHLCCUG_RS18580 and MPHLCCUG_RS14020 and MPHLCCUG_RS21770 and MPHLCCUG_RS23815 and MPHLCCUG_RS04140 and MPHLCCUG_RS05500 and MPHLCCUG_RS24770 and MPHLCCUG_RS20720 and MPHLCCUG_RS25120 and MPHLCCUG_RS13410 and MPHLCCUG_RS24480 and MPHLCCUG_RS03220 and MPHLCCUG_RS06250 and MPHLCCUG_RS18200 and MPHLCCUG_RS09310 and MPHLCCUG_RS01420 and MPHLCCUG_RS24545 and MPHLCCUG_RS08795

100. 15-methyl-3-hydroxy-hexa-decanoyl-ACP hydro-lyase (rxn05406_c0), EC 4.2.1.0
   15-methyl-3-hydroxy-hexa-decanoyl-ACP -> H2O + 15-methyl-trans-hexa-dec-2-enoyl-ACP  (cytosol)

101. 15-methyl-trans-hexa-dec-2-enoyl-ACP:NADP+ oxidoreductase (A-specific) (rxn05407_c0), EC 1.3.1.0
   NADPH + H+ + 15-methyl-trans-hexa-dec-2-enoyl-ACP -> NADP + 15-methyl-hexa-decanoyl-ACP  (cytosol)
   Genes: MPHLCCUG_RS09930 and MPHLCCUG_RS12820 and MPHLCCUG_RS07550

102. 15-methyl-trans-hexa-dec-2-enoyl-ACP:NAD+ oxidoreductase (A-specific) (rxn05444_c0), EC 1.3.1.0
   NADH + H+ + 15-methyl-trans-hexa-dec-2-enoyl-ACP -> NAD + 15-methyl-hexa-decanoyl-ACP  (cytosol)
   Genes: MPHLCCUG_RS14015

103. 13-methyl-trans-tetra-dec-2-enoyl-ACP:NADP+ oxidoreductase (A-specific) (rxn05403_c0), EC 1.3.1.0
   NADPH + H+ + 13-methyl-trans-tetra-dec-2-enoyl-ACP -> NADP + 13-methyl-tetra-decanoyl-ACP  (cytosol)
   Genes: MPHLCCUG_RS09930 and MPHLCCUG_RS07550 and MPHLCCUG_RS12820

104. 11-methyl-trans-dodec-2-enoyl-ACP:NADP+ oxidoreductase (A-specific) (rxn05399_c0), EC 1.3.1.0
   NADPH + H+ + 11-methyl-trans-dodec-2-enoyl-ACP -> NADP + 11-methyl-dodecanoyl-ACP  (cytosol)
   Genes: MPHLCCUG_RS09930 and MPHLCCUG_RS07550 and MPHLCCUG_RS12820

105. 9-methyl-trans-dec-2-enoyl-ACP:NADP+ oxidoreductase (A-specific) (rxn05395_c0), EC 1.3.1.0
   NADPH + H+ + 9-methyl-trans-dec-2-enoyl-ACP -> NADP + 9-methyl-decanoyl-ACP  (cytosol)
   Genes: MPHLCCUG_RS09930 and MPHLCCUG_RS07550 and MPHLCCUG_RS12820

106. 7-methyl-trans-oct-2-enoyl-ACP:NADP+ oxidoreductase (A-specific) (rxn05391_c0), EC 1.3.1.0
   NADPH + H+ + 7-methyl-trans-oct-2-enoyl-ACP -> NADP + 7-methyl-octanoyl-ACP  (cytosol)
   Genes: MPHLCCUG_RS09930 and MPHLCCUG_RS07550 and MPHLCCUG_RS12820

107. 5-methyl-trans-hex-2-enoyl-ACP:NAD+ oxidoreductase (A-specific) (rxn05439_c0), EC 1.3.1.0
   NADH + H+ + 5-methyl-trans-hex-2-enoyl-ACP -> NAD + 5-methyl-hexanoyl-ACP  (cytosol)
   Genes: MPHLCCUG_RS14015

108. 4-methyl-3-oxo-pentanoyl-ACP:NADP+ oxidoreductase (rxn05410_c0), EC 1.1.1.0
   NADPH + H+ + 4-methyl-3-oxo-pentanoyl-ACP <-> NADP + 4-methyl-3-hydroxy-pentanoyl-ACP  (cytosol)
   Genes: MPHLCCUG_RS24760 and MPHLCCUG_RS12390 and MPHLCCUG_RS25095 and MPHLCCUG_RS24520 and MPHLCCUG_RS18330 and MPHLCCUG_RS20510 and MPHLCCUG_RS18580 and MPHLCCUG_RS05095 and MPHLCCUG_RS24495 and MPHLCCUG_RS09370 and MPHLCCUG_RS14020 and MPHLCCUG_RS21770 and MPHLCCUG_RS23815 and MPHLCCUG_RS04140 and MPHLCCUG_RS05500 and MPHLCCUG_RS24770 and MPHLCCUG_RS20720 and MPHLCCUG_RS25120 and MPHLCCUG_RS13410 and MPHLCCUG_RS24480 and MPHLCCUG_RS03220 and MPHLCCUG_RS06250 and MPHLCCUG_RS01420 and MPHLCCUG_RS09310 and MPHLCCUG_RS18200 and MPHLCCUG_RS24545 and MPHLCCUG_RS08795

109. 4-methyl-3-oxo-hexanoyl-ACP:NADP+ oxidoreductase (rxn05360_c0), EC 1.1.1.0
   NADPH + H+ + 4-methyl-3-oxo-hexanoyl-ACP <-> NADP + 4-methyl-3-hydroxy-hexanoyl-ACP  (cytosol)
   Genes: MPHLCCUG_RS24760 and MPHLCCUG_RS12390 and MPHLCCUG_RS25095 and MPHLCCUG_RS24520 and MPHLCCUG_RS18330 and MPHLCCUG_RS20510 and MPHLCCUG_RS18580 and MPHLCCUG_RS05095 and MPHLCCUG_RS09370 and MPHLCCUG_RS24495 and MPHLCCUG_RS14020 and MPHLCCUG_RS21770 and MPHLCCUG_RS23815 and MPHLCCUG_RS04140 and MPHLCCUG_RS05500 and MPHLCCUG_RS24770 and MPHLCCUG_RS20720 and MPHLCCUG_RS25120 and MPHLCCUG_RS13410 and MPHLCCUG_RS24480 and MPHLCCUG_RS03220 and MPHLCCUG_RS09310 and MPHLCCUG_RS01420 and MPHLCCUG_RS06250 and MPHLCCUG_RS18200 and MPHLCCUG_RS24545 and MPHLCCUG_RS08795

110. 4-methyl-3-hydroxy-hexanoyl-ACP hydro-lyase (rxn05361_c0), EC 4.2.1.0
   4-methyl-3-hydroxy-hexanoyl-ACP -> H2O + 4-methyl-trans-hex-2-enoyl-ACP  (cytosol)

111. 4-methyl-trans-hex-2-enoyl-ACP:NADP+ oxidoreductase (A-specific) (rxn05362_c0), EC 1.3.1.0
   NADPH + H+ + 4-methyl-trans-hex-2-enoyl-ACP -> NADP + 4-methyl-hexanoyl-ACP  (cytosol)
   Genes: MPHLCCUG_RS09930 and MPHLCCUG_RS07550 and MPHLCCUG_RS12820

112. 4-methyl-hexanoyl-ACP:malonyl-[acyl-carrier-protein] C-acyltransferase (decarboxylating) (rxn05363_c0), EC 2.3.1.0
   Malonyl-acyl-carrierprotein- + 4-methyl-hexanoyl-ACP -> CO2 + ACP + 6-methyl-3-oxo-octanoyl-ACP  (cytosol)
   Genes: MPHLCCUG_RS16635 and MPHLCCUG_RS05070 and MPHLCCUG_RS16630

113. 6-methyl-3-oxo-octanoyl-ACP:NADP+ oxidoreductase (rxn05364_c0), EC 1.1.1.0
   NADPH + H+ + 6-methyl-3-oxo-octanoyl-ACP <-> NADP + 6-methyl-3-hydroxy-octanoyl-ACP  (cytosol)
   Genes: MPHLCCUG_RS24760 and MPHLCCUG_RS12390 and MPHLCCUG_RS25095 and MPHLCCUG_RS24520 and MPHLCCUG_RS18330 and MPHLCCUG_RS20510 and MPHLCCUG_RS18580 and MPHLCCUG_RS05095 and MPHLCCUG_RS09370 and MPHLCCUG_RS24495 and MPHLCCUG_RS14020 and MPHLCCUG_RS21770 and MPHLCCUG_RS23815 and MPHLCCUG_RS04140 and MPHLCCUG_RS05500 and MPHLCCUG_RS24770 and MPHLCCUG_RS20720 and MPHLCCUG_RS25120 and MPHLCCUG_RS13410 and MPHLCCUG_RS24480 and MPHLCCUG_RS03220 and MPHLCCUG_RS06250 and MPHLCCUG_RS01420 and MPHLCCUG_RS09310 and MPHLCCUG_RS18200 and MPHLCCUG_RS24545 and MPHLCCUG_RS08795

114. 6-methyl-3-hydroxy-octanoyl-ACP hydro-lyase (rxn05365_c0), EC 4.2.1.0
   6-methyl-3-hydroxy-octanoyl-ACP -> H2O + 6-methyl-trans-oct-2-enoyl-ACP  (cytosol)

115. 6-methyl-trans-oct-2-enoyl-ACP:NAD+ oxidoreductase (A-specific) (rxn05434_c0), EC 1.3.1.0
   NADH + H+ + 6-methyl-trans-oct-2-enoyl-ACP -> NAD + 6-methyl-octanoyl-ACP  (cytosol)
   Genes: MPHLCCUG_RS14015

116. 6-methyl-octanoyl-ACP:malonyl-[acyl-carrier-protein] C-acyltransferase (decarboxylating) (rxn05367_c0), EC 2.3.1.0
   Malonyl-acyl-carrierprotein- + 6-methyl-octanoyl-ACP -> CO2 + ACP + 8-methyl-3-oxo-decanoyl-ACP  (cytosol)
   Genes: MPHLCCUG_RS16635 and MPHLCCUG_RS05070 and MPHLCCUG_RS16630

117. 8-methyl-3-oxo-decanoyl-ACP:NADP+ oxidoreductase (rxn05368_c0), EC 1.1.1.0
   NADPH + H+ + 8-methyl-3-oxo-decanoyl-ACP <-> NADP + 8-methyl-3-hydroxy-decanoyl-ACP  (cytosol)
   Genes: MPHLCCUG_RS24760 and MPHLCCUG_RS12390 and MPHLCCUG_RS25095 and MPHLCCUG_RS24520 and MPHLCCUG_RS18330 and MPHLCCUG_RS20510 and MPHLCCUG_RS05095 and MPHLCCUG_RS24495 and MPHLCCUG_RS09370 and MPHLCCUG_RS18580 and MPHLCCUG_RS14020 and MPHLCCUG_RS21770 and MPHLCCUG_RS23815 and MPHLCCUG_RS04140 and MPHLCCUG_RS05500 and MPHLCCUG_RS24770 and MPHLCCUG_RS20720 and MPHLCCUG_RS25120 and MPHLCCUG_RS13410 and MPHLCCUG_RS24480 and MPHLCCUG_RS03220 and MPHLCCUG_RS09310 and MPHLCCUG_RS06250 and MPHLCCUG_RS18200 and MPHLCCUG_RS01420 and MPHLCCUG_RS24545 and MPHLCCUG_RS08795

118. 8-methyl-3-hydroxy-decanoyl-ACP hydro-lyase (rxn05369_c0), EC 4.2.1.0
   8-methyl-3-hydroxy-decanoyl-ACP -> H2O + 8-methyl-trans-dec-2-enoyl-ACP  (cytosol)

119. 8-methyl-trans-dec-2-enoyl-ACP:NAD+ oxidoreductase (A-specific) (rxn05435_c0), EC 1.3.1.0
   NADH + H+ + 8-methyl-trans-dec-2-enoyl-ACP -> NAD + 8-methyl-decanoyl-ACP  (cytosol)
   Genes: MPHLCCUG_RS14015

120. 8-methyl-decanoyl-ACP:malonyl-[acyl-carrier-protein] C-acyltransferase (decarboxylating) (rxn05371_c0), EC 2.3.1.0
   Malonyl-acyl-carrierprotein- + 8-methyl-decanoyl-ACP -> CO2 + ACP + 10-methyl-3-oxo-dodecanoyl-ACP  (cytosol)
   Genes: MPHLCCUG_RS16635 and MPHLCCUG_RS05070 and MPHLCCUG_RS16630

121. 10-methyl-3-oxo-dodecanoyl-ACP:NADP+ oxidoreductase (rxn05372_c0), EC 1.1.1.0
   NADPH + H+ + 10-methyl-3-oxo-dodecanoyl-ACP <-> NADP + 10-methyl-3-hydroxy-dodecanoyl-ACP  (cytosol)
   Genes: MPHLCCUG_RS24760 and MPHLCCUG_RS12390 and MPHLCCUG_RS25095 and MPHLCCUG_RS24520 and MPHLCCUG_RS18330 and MPHLCCUG_RS20510 and MPHLCCUG_RS05095 and MPHLCCUG_RS09370 and MPHLCCUG_RS24495 and MPHLCCUG_RS18580 and MPHLCCUG_RS14020 and MPHLCCUG_RS21770 and MPHLCCUG_RS23815 and MPHLCCUG_RS04140 and MPHLCCUG_RS05500 and MPHLCCUG_RS24770 and MPHLCCUG_RS20720 and MPHLCCUG_RS25120 and MPHLCCUG_RS13410 and MPHLCCUG_RS24480 and MPHLCCUG_RS03220 and MPHLCCUG_RS09310 and MPHLCCUG_RS06250 and MPHLCCUG_RS18200 and MPHLCCUG_RS01420 and MPHLCCUG_RS24545 and MPHLCCUG_RS08795

122. 10-methyl-3-hydroxy-dodecanoyl-ACP hydro-lyase (rxn05373_c0), EC 4.2.1.0
   10-methyl-3-hydroxy-dodecanoyl-ACP -> H2O + 10-methyl-trans-dodec-2-enoyl-ACP  (cytosol)

123. 10-methyl-trans-dodec-2-enoyl-ACP:NADP+ oxidoreductase (A-specific) (rxn05374_c0), EC 1.3.1.0
   NADPH + H+ + 10-methyl-trans-dodec-2-enoyl-ACP -> NADP + 10-methyl-dodecanoyl-ACP  (cytosol)
   Genes: MPHLCCUG_RS09930 and MPHLCCUG_RS12820 and MPHLCCUG_RS07550

124. 10-methyl-dodecanoyl-ACP:malonyl-[acyl-carrier-protein] C-acyltransferase (decarboxylating) (rxn05375_c0), EC 2.3.1.0
   Malonyl-acyl-carrierprotein- + 10-methyl-dodecanoyl-ACP -> CO2 + ACP + 12-methyl-3-oxo-tetra-decanoyl-ACP  (cytosol)
   Genes: MPHLCCUG_RS16635 and MPHLCCUG_RS05070 and MPHLCCUG_RS16630

125. 12-methyl-3-oxo-tetra-decanoyl-ACP:NADP+ oxidoreductase (rxn05376_c0), EC 1.1.1.0
   NADPH + H+ + 12-methyl-3-oxo-tetra-decanoyl-ACP <-> NADP + 12-methyl-3-hydroxy-tetra-decanoyl-ACP  (cytosol)
   Genes: MPHLCCUG_RS24760 and MPHLCCUG_RS12390 and MPHLCCUG_RS25095 and MPHLCCUG_RS24520 and MPHLCCUG_RS18330 and MPHLCCUG_RS20510 and MPHLCCUG_RS09370 and MPHLCCUG_RS24495 and MPHLCCUG_RS05095 and MPHLCCUG_RS18580 and MPHLCCUG_RS14020 and MPHLCCUG_RS21770 and MPHLCCUG_RS23815 and MPHLCCUG_RS04140 and MPHLCCUG_RS05500 and MPHLCCUG_RS24770 and MPHLCCUG_RS20720 and MPHLCCUG_RS25120 and MPHLCCUG_RS13410 and MPHLCCUG_RS24480 and MPHLCCUG_RS03220 and MPHLCCUG_RS06250 and MPHLCCUG_RS18200 and MPHLCCUG_RS09310 and MPHLCCUG_RS01420 and MPHLCCUG_RS24545 and MPHLCCUG_RS08795

126. 12-methyl-3-hydroxy-tetra-decanoyl-ACP hydro-lyase (rxn05377_c0), EC 4.2.1.0
   12-methyl-3-hydroxy-tetra-decanoyl-ACP -> H2O + 12-methyl-trans-tetra-dec-2-enoyl-ACP  (cytosol)

127. 12-methyl-trans-tetra-dec-2-enoyl-ACP:NAD+ oxidoreductase (A-specific) (rxn05437_c0), EC 1.3.1.0
   NADH + H+ + 12-methyl-trans-tetra-dec-2-enoyl-ACP -> NAD + 12-methyl-tetra-decanoyl-ACP  (cytosol)
   Genes: MPHLCCUG_RS14015

128. 12-methyl-tetra-decanoyl-ACP:malonyl-[acyl-carrier-protein] C-acyltransferase (decarboxylating) (rxn05379_c0), EC 2.3.1.0
   Malonyl-acyl-carrierprotein- + 12-methyl-tetra-decanoyl-ACP -> CO2 + ACP + 14-methyl-3-oxo-hexa-decanoyl-ACP  (cytosol)
   Genes: MPHLCCUG_RS16635 and MPHLCCUG_RS05070 and MPHLCCUG_RS16630

129. 14-methyl-3-oxo-hexa-decanoyl-ACP:NADP+ oxidoreductase (rxn05380_c0), EC 1.1.1.0
   NADPH + H+ + 14-methyl-3-oxo-hexa-decanoyl-ACP <-> NADP + 14-methyl-3-hydroxy-hexa-decanoyl-ACP  (cytosol)
   Genes: MPHLCCUG_RS24760 and MPHLCCUG_RS12390 and MPHLCCUG_RS25095 and MPHLCCUG_RS24520 and MPHLCCUG_RS18330 and MPHLCCUG_RS20510 and MPHLCCUG_RS18580 and MPHLCCUG_RS09370 and MPHLCCUG_RS24495 and MPHLCCUG_RS05095 and MPHLCCUG_RS14020 and MPHLCCUG_RS21770 and MPHLCCUG_RS23815 and MPHLCCUG_RS04140 and MPHLCCUG_RS05500 and MPHLCCUG_RS24770 and MPHLCCUG_RS20720 and MPHLCCUG_RS25120 and MPHLCCUG_RS13410 and MPHLCCUG_RS24480 and MPHLCCUG_RS03220 and MPHLCCUG_RS06250 and MPHLCCUG_RS01420 and MPHLCCUG_RS18200 and MPHLCCUG_RS09310 and MPHLCCUG_RS24545 and MPHLCCUG_RS08795

130. 14-methyl-3-hydroxy-hexa-decanoyl-ACP hydro-lyase (rxn05381_c0), EC 4.2.1.0
   14-methyl-3-hydroxy-hexa-decanoyl-ACP -> H2O + 14-methyl-trans-hexa-dec-2-enoyl-ACP  (cytosol)

131. 14-methyl-trans-hexa-dec-2-enoyl-ACP:NADP+ oxidoreductase (A-specific) (rxn05382_c0), EC 1.3.1.0
   NADPH + H+ + 14-methyl-trans-hexa-dec-2-enoyl-ACP -> NADP + 14-methyl-hexa-decanoyl-ACP  (cytosol)
   Genes: MPHLCCUG_RS09930 and MPHLCCUG_RS12820 and MPHLCCUG_RS07550

132. 14-methyl-trans-hexa-dec-2-enoyl-ACP:NAD+ oxidoreductase (A-specific) (rxn05438_c0), EC 1.3.1.0
   NADH + H+ + 14-methyl-trans-hexa-dec-2-enoyl-ACP -> NAD + 14-methyl-hexa-decanoyl-ACP  (cytosol)
   Genes: MPHLCCUG_RS14015

133. 12-methyl-trans-tetra-dec-2-enoyl-ACP:NADP+ oxidoreductase (A-specific) (rxn05378_c0), EC 1.3.1.0
   NADPH + H+ + 12-methyl-trans-tetra-dec-2-enoyl-ACP -> NADP + 12-methyl-tetra-decanoyl-ACP  (cytosol)
   Genes: MPHLCCUG_RS09930 and MPHLCCUG_RS12820 and MPHLCCUG_RS07550

134. 10-methyl-trans-dodec-2-enoyl-ACP:NAD+ oxidoreductase (A-specific) (rxn05436_c0), EC 1.3.1.0
   NADH + H+ + 10-methyl-trans-dodec-2-enoyl-ACP -> NAD + 10-methyl-dodecanoyl-ACP  (cytosol)
   Genes: MPHLCCUG_RS14015

135. 8-methyl-trans-dec-2-enoyl-ACP:NADP+ oxidoreductase (A-specific) (rxn05370_c0), EC 1.3.1.0
   NADPH + H+ + 8-methyl-trans-dec-2-enoyl-ACP -> NADP + 8-methyl-decanoyl-ACP  (cytosol)
   Genes: MPHLCCUG_RS09930 and MPHLCCUG_RS07550 and MPHLCCUG_RS12820

136. 6-methyl-trans-oct-2-enoyl-ACP:NADP+ oxidoreductase (A-specific) (rxn05366_c0), EC 1.3.1.0
   NADPH + H+ + 6-methyl-trans-oct-2-enoyl-ACP -> NADP + 6-methyl-octanoyl-ACP  (cytosol)
   Genes: MPHLCCUG_RS09930 and MPHLCCUG_RS12820 and MPHLCCUG_RS07550

137. 4-methyl-trans-hex-2-enoyl-ACP:NAD+ oxidoreductase (A-specific) (rxn05433_c0), EC 1.3.1.0
   NADH + H+ + 4-methyl-trans-hex-2-enoyl-ACP -> NAD + 4-methyl-hexanoyl-ACP  (cytosol)
   Genes: MPHLCCUG_RS14015

138. citrate hydroxymutase (rxn00973_c0), EC 4.2.1.3
   Citrate <-> Isocitrate  (cytosol)
   Genes: MPHLCCUG_RS14060

139. DNA replication (rxn13783_c0)
   -> DNA replication  (cytosol)
   Genes: MPHLCCUG_RS10245 and MPHLCCUG_RS00010 and MPHLCCUG_RS17840 and MPHLCCUG_RS13905 and MPHLCCUG_RS16935 and MPHLCCUG_RS25320 and MPHLCCUG_RS07165 and MPHLCCUG_RS09475 and MPHLCCUG_RS17405 and MPHLCCUG_RS00005 and MPHLCCUG_RS23395 and MPHLCCUG_RS00030 and MPHLCCUG_RS01510 and MPHLCCUG_RS12325 and MPHLCCUG_RS01570 and MPHLCCUG_RS11180 and MPHLCCUG_RS00035 and MPHLCCUG_RS04570 and MPHLCCUG_RS09890 and MPHLCCUG_RS02060 and MPHLCCUG_RS12320 and MPHLCCUG_RS02050 and MPHLCCUG_RS23435 and MPHLCCUG_RS14345

140. rxn12008 (rxn12008_c0), EC 2.5.1.-
   Isopentenyldiphosphate + all-trans-Heptaprenyl diphosphate -> PPi + H+ + Farnesylfarnesylgeraniol  (cytosol)
   Genes: MPHLCCUG_RS04935

141. (E)-octaprenyl-diphosphate:isopentenyl-diphosphate octaprenyltranstransferase (rxn05028_c0), EC 2.5.1.-, 2.5.1.84, 2.5.1.85
   Isopentenyldiphosphate + Farnesylfarnesylgeraniol -> PPi + H+ + Solanesyl diphosphate  (cytosol)
   Genes: MPHLCCUG_RS04935

142. aminopeptidase (rxn12637_c0), EC 3.4.13.18
   H2O + gly-asp-L <-> Glycine + L-Aspartate  (cytosol)
   Genes: (MPHLCCUG_RS10835 and MPHLCCUG_RS10140 and MPHLCCUG_RS06605) or MPHLCCUG_RS16385 or MPHLCCUG_RS14475 or MPHLCCUG_RS17765

143. Gly-Phe aminopeptidase (rxn12846_c0), EC 3.4.11.2
   H2O + Gly-Phe <-> Glycine + L-Phenylalanine  (cytosol)
   Genes: (MPHLCCUG_RS10835 and MPHLCCUG_RS10140 and MPHLCCUG_RS06605) or MPHLCCUG_RS16385 or MPHLCCUG_RS14475 or MPHLCCUG_RS17765

144. aminopeptidase (rxn12641_c0), EC 3.4.13.18
   H2O + L-alanylglycine <-> Glycine + L-Alanine  (cytosol)
   Genes: (MPHLCCUG_RS10835 and MPHLCCUG_RS10140 and MPHLCCUG_RS06605) or MPHLCCUG_RS16385 or MPHLCCUG_RS14475 or MPHLCCUG_RS17765

145. Gly-Try aminopeptidase (rxn12847_c0), EC 3.4.11.2
   H2O + Gly-Tyr <-> Glycine + L-Tyrosine  (cytosol)
   Genes: (MPHLCCUG_RS10835 and MPHLCCUG_RS10140 and MPHLCCUG_RS06605) or MPHLCCUG_RS16385 or MPHLCCUG_RS14475 or MPHLCCUG_RS17765

146. aminopeptidase (rxn12646_c0), EC 3.4.13.18
   H2O + Gly-Gln <-> Glycine + L-Glutamine  (cytosol)
   Genes: (MPHLCCUG_RS10835 and MPHLCCUG_RS10140 and MPHLCCUG_RS06605) or MPHLCCUG_RS16385 or MPHLCCUG_RS14475 or MPHLCCUG_RS17765

147. Gly-Cys aminopeptidase (rxn12844_c0), EC 3.4.11.2
   H2O + Gly-Cys <-> Glycine + L-Cysteine  (cytosol)
   Genes: (MPHLCCUG_RS10835 and MPHLCCUG_RS10140 and MPHLCCUG_RS06605) or MPHLCCUG_RS16385 or MPHLCCUG_RS14475 or MPHLCCUG_RS17765

148. methionyl aminopeptidase (rxn12634_c0)
   H2O + gly-glu-L <-> L-Glutamate + Glycine  (cytosol)
   Genes: (MPHLCCUG_RS10835 and MPHLCCUG_RS10140 and MPHLCCUG_RS06605) or MPHLCCUG_RS16385 or MPHLCCUG_RS14475 or MPHLCCUG_RS17765

149. 10-Formyltetrahydrofolate:L-glutamate ligase (ADP-forming) (rxn01210_c0), EC 6.3.2.12, 6.3.2.17
   ATP + L-Glutamate + 10-Formyltetrahydrofolate -> ADP + Phosphate + H+ + 10-Formyl-THF-L-glutamate  (cytosol)
   Genes: MPHLCCUG_RS17620

150. methionyl aminopeptidase (rxn12640_c0)
   H2O + ala-L-glu-L <-> L-Glutamate + L-Alanine  (cytosol)
   Genes: (MPHLCCUG_RS10835 and MPHLCCUG_RS10140 and MPHLCCUG_RS06605) or MPHLCCUG_RS16385 or MPHLCCUG_RS14475 or MPHLCCUG_RS17765

151. 4-Hydroxy-L-glutamate:2-oxoglutarate aminotransferase (rxn02339_c0), EC 2.6.1.23
   2-Oxoglutarate + 4-Hydroxy-L-glutamate <-> L-Glutamate + 4-Hydroxy-2-oxoglutarate  (cytosol)
   Genes: MPHLCCUG_RS06925 and MPHLCCUG_RS23115 and MPHLCCUG_RS01065

152. gamma-glutamyltranspeptidase family protein (rxn02792_c0), EC 2.3.2.2
   L-Glutamate + H+ + L-3-Cyanoalanine -> H2O + CO2 + gamma-Glutamyl-3-aminopropiononitrile  (cytosol)
   Genes: MPHLCCUG_RS03275 and MPHLCCUG_RS06495

153. methionyl aminopeptidase (rxn12644_c0)
   H2O + ala-L-Thr-L <-> L-Alanine + L-Threonine  (cytosol)
   Genes: (MPHLCCUG_RS10835 and MPHLCCUG_RS10140 and MPHLCCUG_RS06605) or MPHLCCUG_RS16385 or MPHLCCUG_RS14475 or MPHLCCUG_RS17765

154. aminopeptidase (rxn12639_c0), EC 3.4.13.18
   H2O + Ala-Gln <-> L-Alanine + L-Glutamine  (cytosol)
   Genes: (MPHLCCUG_RS10835 and MPHLCCUG_RS10140 and MPHLCCUG_RS06605) or MPHLCCUG_RS16385 or MPHLCCUG_RS14475 or MPHLCCUG_RS17765

155. aminopeptidase (rxn12633_c0), EC 3.4.13.18
   H2O + ala-L-asp-L <-> L-Alanine + L-Aspartate  (cytosol)
   Genes: (MPHLCCUG_RS10835 and MPHLCCUG_RS10140 and MPHLCCUG_RS06605) or MPHLCCUG_RS16385 or MPHLCCUG_RS14475 or MPHLCCUG_RS17765

156. aminopeptidase (rxn12642_c0), EC 3.4.13.18
   H2O + Ala-His <-> L-Alanine + L-Histidine  (cytosol)
   Genes: (MPHLCCUG_RS10835 and MPHLCCUG_RS10140 and MPHLCCUG_RS06605) or MPHLCCUG_RS16385 or MPHLCCUG_RS14475 or MPHLCCUG_RS17765

157. methionyl aminopeptidase (rxn12636_c0)
   H2O + H+ + met-L-ala-L <-> L-Alanine + L-Methionine  (cytosol)
   Genes: (MPHLCCUG_RS10835 and MPHLCCUG_RS10140 and MPHLCCUG_RS06605) or MPHLCCUG_RS16385 or MPHLCCUG_RS14475 or MPHLCCUG_RS17765

158. aminopeptidase (rxn12635_c0), EC 3.4.13.18
   H2O + Gly-Met <-> Glycine + L-Methionine  (cytosol)
   Genes: (MPHLCCUG_RS10835 and MPHLCCUG_RS10140 and MPHLCCUG_RS06605) or MPHLCCUG_RS16385 or MPHLCCUG_RS14475 or MPHLCCUG_RS17765

159. Gly-Leu aminopeptidase (rxn12845_c0), EC 3.4.11.2
   H2O + Gly-Leu <-> Glycine + L-Leucine  (cytosol)
   Genes: (MPHLCCUG_RS10835 and MPHLCCUG_RS10140 and MPHLCCUG_RS06605) or MPHLCCUG_RS16385 or MPHLCCUG_RS14475 or MPHLCCUG_RS17765

160. methionyl aminopeptidase (rxn12645_c0)
   H2O + gly-asn-L <-> Glycine + L-Asparagine  (cytosol)
   Genes: (MPHLCCUG_RS10835 and MPHLCCUG_RS10140 and MPHLCCUG_RS06605) or MPHLCCUG_RS16385 or MPHLCCUG_RS14475 or MPHLCCUG_RS17765

161. isopentadecanoyl-lipoteichoic acid synthesis (n=24), linked, glucose substituted (rxn10304_c0), EC 2.4.1.52
   24 UDP-glucose + Isopentadecanoyllipoteichoic acid (n=24), linked, unsubstituted <-> 24 UDP + Isopentadecanoyllipoteichoic acid (n=24), linked, glucose substituted  (cytosol)
   Genes: MPHLCCUG_RS16265

162. Methyltransferase (rxn11944_c0), EC 2.1.1.-
   S-Adenosyl-homocysteine + H+ + 5-Methyltetrahydropteroyltri-L-glutamate <-> S-Adenosyl-L-methionine + Tetrahydropteroyltri-L-glutamate  (cytosol)
   Genes: MPHLCCUG_RS02745

163. Spermidine synthase (rxn13085_c0)
   S-Adenosyl-L-methionine + Putrescine -> CO2 + 5-Methylthioadenosine + Spermidine  (cytosol)

164. S-Adenosyl-L-methionine hydrolase (rxn00125_c0), EC 3.3.1.2
   H+ + 5-Methylthioadenosine + L-Homoserine -> H2O + S-Adenosyl-L-methionine  (cytosol)

165. 14-methyl-trans-pentadec-2-enoyl-ACP:NADP+ oxidoreductase (A-specific) (rxn05432_c0), EC 1.3.1.0
   NADPH + H+ + 14-methyl-trans-pentadec-2-enoyl-ACP -> NADP + 14-methyl-pentadecanoyl-ACP  (cytosol)
   Genes: MPHLCCUG_RS09930 and MPHLCCUG_RS07550 and MPHLCCUG_RS12820

166. 10-methyl-trans-undec-2-enoyl-ACP:NADP+ oxidoreductase (A-specific) (rxn05424_c0), EC 1.3.1.0
   NADPH + H+ + 10-methyl-trans-undec-2-enoyl-ACP -> NADP + 10-methyl-undecanoyl-ACP  (cytosol)
   Genes: MPHLCCUG_RS09930 and MPHLCCUG_RS12820 and MPHLCCUG_RS07550

167. 10-methyl-undecanoyl-ACP:malonyl-[acyl-carrier-protein] C-acyltransferase (decarboxylating) (rxn05425_c0), EC 2.3.1.0
   Malonyl-acyl-carrierprotein- + 10-methyl-undecanoyl-ACP -> CO2 + ACP + 12-methyl-3-oxo-tridecanoyl-ACP  (cytosol)
   Genes: MPHLCCUG_RS16635 and MPHLCCUG_RS05070 and MPHLCCUG_RS16630

168. 12-methyl-3-oxo-tridecanoyl-ACP:NADP+ oxidoreductase (rxn05426_c0), EC 1.1.1.0
   NADPH + H+ + 12-methyl-3-oxo-tridecanoyl-ACP <-> NADP + 12-methyl-3-hydroxy-tridecanoyl-ACP  (cytosol)
   Genes: MPHLCCUG_RS24760 and MPHLCCUG_RS12390 and MPHLCCUG_RS25095 and MPHLCCUG_RS24520 and MPHLCCUG_RS18330 and MPHLCCUG_RS20510 and MPHLCCUG_RS18580 and MPHLCCUG_RS05095 and MPHLCCUG_RS24495 and MPHLCCUG_RS09370 and MPHLCCUG_RS14020 and MPHLCCUG_RS21770 and MPHLCCUG_RS23815 and MPHLCCUG_RS04140 and MPHLCCUG_RS05500 and MPHLCCUG_RS24770 and MPHLCCUG_RS20720 and MPHLCCUG_RS25120 and MPHLCCUG_RS13410 and MPHLCCUG_RS24480 and MPHLCCUG_RS03220 and MPHLCCUG_RS06250 and MPHLCCUG_RS01420 and MPHLCCUG_RS09310 and MPHLCCUG_RS18200 and MPHLCCUG_RS24545 and MPHLCCUG_RS08795

169. NAD kinase (dTTP) (rxn10060_c0), EC 2.7.1.23
   NAD + TTP <-> NADP + H+ + dTDP  (cytosol)
   Genes: MPHLCCUG_RS11135

170. palmitoyl-lipoteichoic acid synthesis (n=24), linked, N-acetylglucosamine substituted (rxn10307_c0), EC 2.7.8.-
   24 UDP-N-acetylglucosamine + Palmitoyllipoteichoic acid (n=24), linked, unsubstituted <-> 24 UDP + Palmitoyllipoteichoic acid (n=24), linked, N-acetyl-D-glucosamine  (cytosol)
   Genes: MPHLCCUG_RS19190

171. methionyl aminopeptidase (rxn12638_c0)
   H2O + gly-pro-L -> Glycine + L-Proline  (cytosol)
   Genes: (MPHLCCUG_RS10835 and MPHLCCUG_RS10140 and MPHLCCUG_RS06605) or MPHLCCUG_RS16385 or MPHLCCUG_RS14475 or MPHLCCUG_RS17765

172. (S)-2-methylbutanoyl-CoA:oxygen 2,3-oxidoreductase (rxn02268_c0), EC 1.3.99.2
   O2 + 2 2-Methylbutyryl-CoA -> 2 H2O + 2 Tiglyl-CoA  (cytosol)
   Genes: (MPHLCCUG_RS18410 and MPHLCCUG_RS20285 and MPHLCCUG_RS00355 and MPHLCCUG_RS08655 and MPHLCCUG_RS25055 and MPHLCCUG_RS23375 and MPHLCCUG_RS24930 and MPHLCCUG_RS10945 and MPHLCCUG_RS18455 and MPHLCCUG_RS18480 and MPHLCCUG_RS04180 and MPHLCCUG_RS23935 and MPHLCCUG_RS02950 and MPHLCCUG_RS12785 and MPHLCCUG_RS02510) or (MPHLCCUG_RS02515 and MPHLCCUG_RS09245 and MPHLCCUG_RS20365 and MPHLCCUG_RS09235 and MPHLCCUG_RS15890 and MPHLCCUG_RS07910 and MPHLCCUG_RS00380 and MPHLCCUG_RS02505 and MPHLCCUG_RS24935 and MPHLCCUG_RS09340 and MPHLCCUG_RS04465 and MPHLCCUG_RS18520 and MPHLCCUG_RS20395 and MPHLCCUG_RS23505 and MPHLCCUG_RS23510 and MPHLCCUG_RS23975 and MPHLCCUG_RS24765 and MPHLCCUG_RS20385 and MPHLCCUG_RS16790 and MPHLCCUG_RS14695 and MPHLCCUG_RS20400 and MPHLCCUG_RS12405 and MPHLCCUG_RS20380)

173. FACOAL150(anteiso) (rxn05248_c0), EC 6.2.1.3
   ATP + CoA + fa4 -> PPi + AMP + fa4coa  (cytosol)
   Genes: MPHLCCUG_RS24580 and MPHLCCUG_RS21425 and MPHLCCUG_RS18090 and MPHLCCUG_RS04115 and MPHLCCUG_RS08430 and MPHLCCUG_RS18740 and MPHLCCUG_RS02520 and MPHLCCUG_RS12810 and MPHLCCUG_RS19820 and MPHLCCUG_RS09255 and MPHLCCUG_RS18100 and MPHLCCUG_RS09330 and MPHLCCUG_RS10480 and MPHLCCUG_RS05670 and MPHLCCUG_RS04840 and MPHLCCUG_RS09415 and MPHLCCUG_RS24875 and MPHLCCUG_RS02915 and MPHLCCUG_RS09265 and MPHLCCUG_RS09260 and MPHLCCUG_RS02945 and MPHLCCUG_RS16260 and MPHLCCUG_RS12205 and MPHLCCUG_RS04125 and MPHLCCUG_RS19220 and MPHLCCUG_RS20390 and MPHLCCUG_RS14830 and MPHLCCUG_RS20405 and MPHLCCUG_RS18560 and MPHLCCUG_RS23390 and MPHLCCUG_RS23990 and MPHLCCUG_RS20330 and MPHLCCUG_RS23760 and MPHLCCUG_RS19885 and MPHLCCUG_RS20410 and MPHLCCUG_RS23845 and MPHLCCUG_RS21575 and MPHLCCUG_RS02930 and MPHLCCUG_RS21655 and MPHLCCUG_RS21730